Lipid Metabolism in an organism or community that the file does not name
Subsystem of SRR9205841.asm1 (Gibbons-Lab/2021_microbiome_course_data), a genome-scale metabolic model of an organism or community that the file does not name. It holds 12 reactions and 11 genes.
The model file names no subsystems; reactions are grouped by the subsystem or pathway that their identifiers have in BiGG, VMH, KEGG or MetaCyc, so a group may be only a fragment of its pathway.

1. 3-Methyl-2-oxopentanoate:lipoamide oxidoreductase(decarboxylating and acceptor-2-methylpropanoylating) (3M2OPLOXRD), EC 1.2.4.4
   (S)-3-Methyl-2-oxopentanoate + H+ + Lipoamide -> S-(2-Methylbutanoyl)-dihydrolipoamide + CO2  (cytosol)
   Genes: k141_272_32

2. S-2-methylbutanoyl-CoA enzyme N6-dihydrolipoyllysine (BKDC1)
   S-(2-Methylbutanoyl)-dihydrolipoamide + CoA <-> 2-Methylbutanoyl-CoA + Dihydrolipoamide  (cytosol)
   Genes: k141_272_31

3. 2-methylpropanoyl-CoA enzyme N6-dihydrolipoyllysine (AT_MBD2)
   Dihydrolipoamide + Isobutyryl-CoA <-> S-(2-Methylpropanoyl)-dihydrolipoamide + CoA + H+  (cytosol)
   Genes: k141_272_31

4. Alkaline phosphatase (ALKP_1)
   Dihydroxyacetone phosphate + H2O -> Dihydroxyacetone + Phosphate  (cytosol)
   Genes: k141_443_350

5. BKDA2
   3-Methyl-2-oxobutanoate + Lipoamide -> S-(2-Methylpropanoyl)-dihydrolipoamide + CO2  (cytosol)
   Genes: k141_272_32

6. Glycerate kinase (GLYCK_1)
   ATP + (R)-Glycerate -> 3-Phospho-D-glycerate + ADP + H+  (cytosol)
   Genes: k141_194_64 or k141_486_128

7. Glycerophosphodiester phosphodiesterase (Glycerophosphocholine) (GPDDA1_1)
   Sn-Glycero-3-phosphocholine + H2O -> Choline + Glycerol 3-phosphate + H+  (extracellular space)
   Genes: k141_443_203 or k141_443_319 or k141_45_57 or k141_529_89

8. Glycerophosphodiester phosphodiesterase (Glycerophosphoethanolamine) (GPDDA2_1)
   Glycerophosphoglycerol + H2O -> Glycerol 3-phosphate + Glycerol + H+  (extracellular space)
   Genes: k141_443_203 or k141_443_319 or k141_45_57 or k141_529_89

9. Glycerophosphodiester phosphodiesterase (Glycerophosphoserine) (GPDDA3_1)
   Glycerophosphoserine + H2O -> Glycerol 3-phosphate + H+ + L-Serine  (extracellular space)
   Genes: k141_443_203 or k141_443_319 or k141_45_57 or k141_529_89

10. Glycerophosphodiester phosphodiesterase (Glycerophosphoglycerol) (GPDDA4_1)
   Glycerophosphoglycerol [extracellular space] + H2O [cytosol] -> Glycerol 3-phosphate [cytosol] + Glycerol [cytosol] + H+ [cytosol]
   Genes: k141_443_203 or k141_443_319 or k141_45_57 or k141_529_89

11. Glycerol kinase (reversible) (GLYK1)
   ATP + Glycerol -> ADP + Glycerol 3-phosphate + H+  (cytosol)
   Genes: k141_541_39

12. NAD diphosphatase, peroxisomal (NADDPp_1)
   H2O + NAD+ <-> AMP + NMN + 2 H+  (cytosol)
   Genes: k141_222_38